Streptomycin biosynthesis in Paucilactobacillus wasatchensis
Subsystem of Lactobacillus sp. WDC04 (Tjmoutinho/Lactobacillus), a genome-scale metabolic model of Paucilactobacillus wasatchensis. It holds 4 reactions and 5 genes.
The model file names no subsystems; reactions are grouped by the subsystem or pathway that their identifiers have in BiGG, VMH, KEGG or MetaCyc, so a group may be only a fragment of its pathway.

reaction | equation | compartment | EC | gene rule | PMID
rxn01997_c: dTDPglucose 4,6-hydro-lyase | dTDPglucose -> H2O + dTDP-4-oxo-6-deoxy-D-glucose | cytosol | 4.2.1.46 | 1335616_._4_._peg_._74 | -
rxn00883_c: 1D-myo-Inositol 3-phosphate phosphohydrolase | H2O + Inositol 3-phosphate -> Phosphate + L-Inositol | cytosol | 3.1.3.25 | 1335616_._4_._peg_._1367 | -
rxn01593_c: ATP:streptomycin 6-phosphotransferase | ATP + Streptomycin <-> ADP + Streptomycin 6-phosphate | cytosol | 2.7.1.72 | 1335616_._4_._peg_._1038 or 1335616_._4_._peg_._1629 | -
rxn00216_c: ATP:D-glucose 6-phosphotransferase | ATP + D-Glucose <-> ADP + H+ + D-glucose-6-phosphate | cytosol | 2.7.1.1, 2.7.1.2 | 1335616_._4_._peg_._316 | -